A KEGG organism pathway
Organism: Escherichia coli K-12 C3026 (Prokaryotes > Bacteria > Enterobacteria > Escherichia)
The steps and any description are KEGG's general ones. This genome's genes are matched to them by orthology.

Reactions
D-Glucose 1-phosphate => dTDP-glucose. dTTP + D-Glucose 1-phosphate <=> Diphosphate + dTDP-glucose (R02328, EC 2.7.7.24). Catalysed by glucose-1-phosphate thymidylyltransferase: C3026_11485, C3026_20515.
dTDP-glucose => dTDP-4-oxo-6-deoxy-D-glucose. dTDP-glucose <=> dTDP-4-oxo-6-deoxy-D-glucose + H2O (R06513, EC 4.2.1.46). Catalysed by dTDP-glucose 4,6-dehydratase: C3026_11495, C3026_20510.

Compounds on the reference map, across all species
D-Glucose 1-phosphate; dTDP-glucose; dTDP-4-amino-4,6-dideoxy-D-glucose; Acarbose; dTDP-4-oxo-6-deoxy-D-glucose; Validamycin A; 2-epi-5-epi-Valiolone; 2-epi-5-epi-Valiolone 7-phosphate; 5-epi-Valiolone 7-phosphate; 5-epi-Valiolone; 2-Keto-5-epi-valiolone; Valienone; Valienone 7-phosphate; Salbostatin; Cetoniacytone A; Validoxylamine A; alpha-D-Sedoheptulopyranose 7-phosphate; Acarbose 7IV-phosphate; 5-epi-Valiolol 7-phosphate; 1-epi-Valienol 7-phosphate; 1,7-Diphospho-1-epi-valienol; NDP-1-epi-valienol 7-phosphate; dTDP-acarviose-7-phosphate; 1-epi-Valienol 1-phosphate; NDP-1-epi-valienol; Salbostatin 6'-phosphate; Validamine 7-phosphate; Validone 7-phosphate; Validoxylamine A 7'-phosphate; 2-Amino-5-epi-valiolone; 2-Aminovalienone; Cetoniacytone B; Validamycin B; Valienol 1-phosphate; GDP-valienol; Valienol 7-phosphate

The pathway described above: Acarbose and validamycin biosynthesis - Escherichia coli K-12 C3026
KEGG pathway ecoc00525
Class: Metabolism > Biosynthesis of other secondary metabolites

Related pathways
Pentose phosphate pathway; Amino sugar and nucleotide sugar metabolism
